A KEGG organism pathway
Organism: Odocoileus virginianus (white-tailed deer) (Eukaryotes > Animals > Mammals > Artiodactyla) (part 13 of 13)
Genes are placed on KEGG's reference pathway by orthology. The organism may not use every step.

Further reactions
- 1-(1-Alkenyl)-sn-glycero-3-phosphoethanolamine <=> O-1-Alk-1-enyl-2-acyl-sn-glycero-3-phosphoethanolamine. O-1-Alk-1-enyl-2-acyl-sn-glycero-3-phosphoethanolamine + H2O <=> 1-(1-Alkenyl)-sn-glycero-3-phosphoethanolamine + Carboxylate (R07379, EC 3.1.1.4). Catalysed by secretory phospholipase A2: PLA2G3, 110123966, PLA2G12A, PLA2G2F, PLA2G2D, 110140645, 110140647, 110140648, PLA2G2E, PLA2G2C, PLA2G5, PLA2G1B, PLA2G12B; phospholipase B1, membrane-associated: PLB1; cytosolic phospholipase A2: PLA2G4A, PLA2G4F, PLA2G4E, PLA2G4D, PLA2G4B; calcium-independent phospholipase A2: PLA2G6; HRAS-like suppressor 3: PLAAT3.
- 1-(1-Alkenyl)-sn-glycero-3-phosphoethanolamine <=> 1-(1-Alkenyl)-sn-glycerol. 1-(1-Alkenyl)-sn-glycero-3-phosphoethanolamine + H2O <=> 1-(1-Alkenyl)-sn-glycerol + Ethanolamine phosphate (R07380, EC 3.1.4.-). Catalysed by ectonucleotide pyrophosphatase/phosphodiesterase family member 6: ENPP6 (110126709).
- 1-(1-Alkenyl)-sn-glycero-3-phosphoethanolamine <=> 1-(1-Alkenyl)-sn-glycero-3-phosphate. 1-(1-Alkenyl)-sn-glycero-3-phosphoethanolamine + H2O <=> 1-(1-Alkenyl)-sn-glycero-3-phosphate + Ethanolamine (R07388, EC 3.1.4.39). Catalysed by ectonucleotide pyrophosphatase/phosphodiesterase family member 2: ENPP2 (110123856); lysophospholipase D: GDPD3 (110131732), GDPD1 (110142197).
- (R)-Lipoate <=> Lipoyl-AMP. ATP + (R)-Lipoate <=> Diphosphate + Lipoyl-AMP (R07770, EC 6.3.1.20). Catalysed by medium-chain acyl-CoA ligase / lipoate-activating enzyme: ACSM1.
- 4-Fluoromuconolactone <=> 2-Maleylacetate. 4-Fluoromuconolactone + H2O <=> 2-Maleylacetate + Hydrofluoric acid (R08121, EC 3.1.1.45). Catalysed by carboxymethylenebutenolidase: CMBL.
- 9-cis-Retinol <=> 9-cis-Retinal. 9-cis-Retinol + NAD+ <=> 9-cis-Retinal + NADH + H+ (R08382, EC 1.1.1.315). Catalysed by 11-cis-retinol dehydrogenase / 3alpha-hydroxysteroid dehydrogenase: RDH5.
- 9-cis-Retinal <=> 9-cis-Retinoic acid. 9-cis-Retinal + NAD+ + H2O <=> 9-cis-Retinoic acid + NADH + H+ (R08385, EC 1.2.1.36). Catalysed by retinal dehydrogenase: ALDH1A1, ALDH1A3, ALDH1A2.
- 9-cis-Retinol <=> 9-cis-Retinal. 9-cis-Retinol + NADP+ <=> 9-cis-Retinal + NADPH + H+ (R08383, EC 1.1.1.-). Catalysed by dehydrogenase/reductase SDR family member 4: 110129565; retinol dehydrogenase 11: RDH11; retinol dehydrogenase 12: RDH12.
- Allopregnanolone <=> 5alpha-Pregnane-3alpha,17alpha-diol-20-one. Allopregnanolone + [Reduced NADPH---hemoprotein reductase] + Oxygen <=> 5alpha-Pregnane-3alpha,17alpha-diol-20-one + [Oxidized NADPH---hemoprotein reductase] + H2O (R13213, EC 1.14.14.19). Catalysed by steroid 17alpha-monooxygenase / 17alpha-hydroxyprogesterone deacetylase: CYP17A1.
- N-Acetyl-D-galactosamine <=> N-Acetyl-alpha-D-galactosamine 1-phosphate. N-Acetyl-D-galactosamine + ATP <=> N-Acetyl-alpha-D-galactosamine 1-phosphate + ADP (R08967, EC 2.7.1.157). Catalysed by N-acetylgalactosamine kinase: GALK2 (110135941).
- Links Long-chain acyl-CoA and CoA. Long-chain acyl-CoA + H2O <=> Long-chain fatty acid + CoA (R09450, EC 3.1.2.2). Catalysed by acyl-coenzyme A thioesterase THEM4: THEM4 (110125378); acyl-coenzyme A thioesterase 7: ACOT7; acyl-coenzyme A thioesterase THEM5: THEM5 (110125364); acyl-coenzyme A thioesterase MBLAC2: MBLAC2 (110150233).
- Prostaglandin F2alpha <=> Prostaglandin H2. Thioredoxin + Prostaglandin H2 <=> Thioredoxin disulfide + Prostaglandin F2alpha (R09506, EC 1.11.1.20). Catalysed by prostamide/prostaglandin F2alpha synthase: PRXL2B (110124995).
- FADH2 <=> FAD. FAD + NADPH + H+ <=> FADH2 + NADP+ (R09520, EC 1.5.1.30). Catalysed by biliverdin reductase / flavin reductase: BLVRB.
- Phosphatidylinositol-3,4,5-trisphosphate <=> 1-Phosphatidyl-1D-myo-inositol 3,4-bisphosphate. Phosphatidylinositol-3,4,5-trisphosphate + H2O <=> 1-Phosphatidyl-1D-myo-inositol 3,4-bisphosphate + Orthophosphate (R09827, EC 3.1.3.36, 3.1.3.86). Catalysed by inositol polyphosphate 5-phosphatase INPP5B/F: INPP5B, OCRL; phosphatidylinositol-3,4,5-trisphosphate 5-phosphatase 1: INPP5D (110137504); phosphatidylinositol-3,4,5-trisphosphate 5-phosphatase 2: INPPL1 (110139460); inositol polyphosphate 5-phosphatase INPP5E: INPP5E; synaptojanin: SYNJ2, SYNJ1.
- Leukotriene C4 <=> Leukotriene D4. Leukotriene C4 + H2O <=> Leukotriene D4 + L-Glutamate (R09875, EC 3.4.19.14). Catalysed by gamma-glutamyltranspeptidase / glutathione hydrolase / leukotriene-C4 hydrolase: GGT1, GGT5.
- 2,3-Epoxymenaquinone <=> Menaquinol. 2,3-Epoxymenaquinone + Gla protein + H2O <=> Menaquinol + Gla protein precursor + CO2 + Oxygen (R09991, EC 4.1.1.90). Catalysed by vitamin K-dependent gamma-carboxylase: GGCX.
- 2,3-Epoxymenaquinone <=> Menaquinone. 2,3-Epoxymenaquinone + Dithiothreitol <=> Menaquinone + Oxidized dithiothreitol + H2O (R09992, EC 1.17.4.4). Catalysed by vitamin-K-epoxide reductase (warfarin-sensitive): VKORC1L1, VKORC1.
- Linamarin <=> Acetone cyanohydrin. Linamarin + H2O <=> Acetone cyanohydrin + beta-D-Glucose (R10040, EC 3.2.1.21). Catalysed by beta-glucosidase: 110127253.
- N-Acetylaspartylglutamylglutamate <=> N-Acetylaspartylglutamate. N-Acetylaspartylglutamylglutamate + H2O <=> N-Acetylaspartylglutamate + L-Glutamate (R10688, EC 3.4.17.21). Catalysed by glutamate carboxypeptidase II (folate hydrolase 1): 110151074.
- N-Acetylaspartylglutamate <=> N-Acetyl-L-aspartate. ATP + N-Acetyl-L-aspartate + L-Glutamate <=> ADP + Orthophosphate + N-Acetylaspartylglutamate (R10678, EC 6.3.2.41, 6.3.2.42). Catalysed by beta-citrylglutamate/N-acetylaspartylglutamate synthase: RIMKLB; N-acetylaspartylglutamate/N-acetylaspartylglutamylglutamate synthase: RIMKLA (110151387).
- N-Acetylaspartylglutamate <=> N-Acetyl-L-aspartate. N-Acetylaspartylglutamate + H2O <=> N-Acetyl-L-aspartate + L-Glutamate (R10687, EC 3.4.17.21). Catalysed by glutamate carboxypeptidase II (folate hydrolase 1): 110151074.
- N-Acetylaspartylglutamylglutamate <=> N-Acetylaspartylglutamate. ATP + N-Acetylaspartylglutamate + L-Glutamate <=> ADP + Orthophosphate + N-Acetylaspartylglutamylglutamate (R10693, EC 6.3.2.42). Catalysed by N-acetylaspartylglutamate/N-acetylaspartylglutamylglutamate synthase: RIMKLA.
- Very-long-chain (3R)-3-hydroxyacyl-CoA <=> Very-long-chain 3-oxoacyl-CoA. Very-long-chain (3R)-3-hydroxyacyl-CoA + NADP+ <=> Very-long-chain 3-oxoacyl-CoA + NADPH + H+ (R10826, EC 1.1.1.330). Catalysed by 17beta-estradiol 17-dehydrogenase / very-long-chain 3-oxoacyl-CoA reductase: 110139983, HSD17B12.
- Very-long-chain (3R)-3-hydroxyacyl-CoA <=> Very-long-chain trans-2,3-dehydroacyl-CoA. Very-long-chain (3R)-3-hydroxyacyl-CoA <=> Very-long-chain trans-2,3-dehydroacyl-CoA + H2O (R10827, EC 4.2.1.134). Catalysed by very-long-chain (3R)-3-hydroxyacyl-CoA dehydratase: HACD3 (110123095), HACD1 (110126579), HACD2 (110140851), HACD4 (110146378).
- 1-Phosphatidyl-1D-myo-inositol 3,5-bisphosphate <=> 1-Phosphatidyl-1D-myo-inositol 5-phosphate. 1-Phosphatidyl-1D-myo-inositol 3,5-bisphosphate + H2O <=> 1-Phosphatidyl-1D-myo-inositol 5-phosphate + Orthophosphate (R10928, EC 3.1.3.95). Catalysed by myotubularin: MTM1; myotubularin-related protein 1/2: MTMR2 (110132279), MTMR1 (110143492), 139037063; myotubularin-related protein 3/4: MTMR3 (110146333), MTMR4 (110147023); myotubularin-related protein 6/7/8: MTMR7 (110131014), MTMR8 (110131570), MTMR6 (110143395); myotubularin-related protein 14: MTMR14 (110133528).
- 1-Phosphatidyl-1D-myo-inositol 5-phosphate <=> 1-Phosphatidyl-D-myo-inositol 4,5-bisphosphate. ATP + 1-Phosphatidyl-1D-myo-inositol 5-phosphate <=> ADP + 1-Phosphatidyl-D-myo-inositol 4,5-bisphosphate (R05803, EC 2.7.1.149). Catalysed by 1-phosphatidylinositol-5-phosphate 4-kinase: PIP4K2A (110121879), PIP4K2C (110127976), PIP4K2B (110128668).
- (S)-2-Aminobutanoate <=> 2-Oxobutanoate. (S)-2-Aminobutanoate + 2-Oxoglutarate <=> 2-Oxobutanoate + L-Glutamate (R10991, EC 2.6.1.42). Catalysed by branched-chain amino acid aminotransferase: BCAT1, BCAT2.
- (S)-2-Aminobutanoate <=> 2-Oxobutanoate. L-Alanine + 2-Oxobutanoate <=> Pyruvate + (S)-2-Aminobutanoate (R10992, EC 2.6.1.44). Catalysed by alanine-glyoxylate transaminase / (R)-3-amino-2-methylpropionate-pyruvate transaminase: AGXT2.
- (S)-2-Aminobutanoate <=> gamma-L-Glutamyl-L-2-aminobutyrate. ATP + L-Glutamate + (S)-2-Aminobutanoate <=> ADP + Orthophosphate + gamma-L-Glutamyl-L-2-aminobutyrate (R10993, EC 6.3.2.2). Catalysed by glutamate---cysteine ligase catalytic subunit: GCLC.
- gamma-L-Glutamyl-L-2-aminobutyrate <=> Ophthalmate. ATP + gamma-L-Glutamyl-L-2-aminobutyrate + Glycine <=> ADP + Orthophosphate + Ophthalmate (R10994, EC 6.3.2.3). Catalysed by glutathione synthase: GSS.
- Isomaltose <=> D-Glucose. Isomaltose + H2O <=> alpha-D-Glucose + D-Glucose (R01718, EC 3.2.1.10). Catalysed by sucrase-isomaltase: SI.
- 1-Phosphatidyl-1D-myo-inositol 3,5-bisphosphate <=> 1-Phosphatidyl-1D-myo-inositol 3-phosphate. 1-Phosphatidyl-1D-myo-inositol 3,5-bisphosphate + H2O <=> 1-Phosphatidyl-1D-myo-inositol 3-phosphate + Orthophosphate (R12124, EC 3.1.3.-). Catalysed by phosphatidylinositol 3,5-bisphosphate 5-phosphatase: FIG4 (110141436).
- Polyprenol <=> Dolichol. Dolichol + NADP+ <=> Polyprenol + NADPH + H+ (R12299, EC 1.3.1.94). Catalysed by 3-oxo-5-alpha-steroid 4-dehydrogenase 3 / polyprenol reductase: SRD5A3.
- Dolichol <=> Dolichyl phosphate. CTP + Dolichol <=> CDP + Dolichyl phosphate (R01018, EC 2.7.1.108). Catalysed by dolichol kinase: DOLK (110125637).
- Dolichol <=> Dolichal. Dolichol + NADP+ <=> Dolichal + NADPH + H+ (R13403, EC 1.1.1.441). Catalysed by polyprenol dehydrogenase [NAD(P)H]: DHRSX (110148419).
- Dolichal <=> ditrans,polycis-Polyprenal. Dolichal + NADP+ <=> ditrans,polycis-Polyprenal + NADPH + H+ (R13444, EC 1.3.1.94). Catalysed by 3-oxo-5-alpha-steroid 4-dehydrogenase 3 / polyprenol reductase: SRD5A3.
- C22972 <=> C22966 + Hexadecanoic acid. C22972 + H2O <=> C22966 + Hexadecanoic acid (R12687, EC 3.-.-.-). Catalysed by GPI inositol-deacylase: PGAP1.
- C22966 <=> C22967. C22966 + H2O <=> C22967 + Unsaturated fatty acid (R13395, EC 3.1.1.-). Catalysed by post-GPI attachment to proteins factor 3: PGAP3.
- Daidzin <=> Daidzein. Daidzin + H2O <=> Daidzein + beta-D-Glucose (R13051, EC 3.2.1.21). Catalysed by beta-glucosidase: 110127253.
- Sialyl-3-paragloboside <=> IV4GalNAcb-SPG ganglioside. Sialyl-3-paragloboside + UDP-N-acetyl-D-galactosamine <=> IV4GalNAcb-SPG ganglioside + UDP (R13169, EC 2.4.1.165). Catalysed by beta-1,4-N-acetylgalactosaminyltransferase 2: B4GALNT2 (110123360).
- Globo-H <=> Globo-A. Globo-H + UDP-N-acetyl-D-galactosamine <=> Globo-A + UDP (R13171, EC 2.4.1.40). Catalysed by histo-blood group ABO system transferase: 110148570, ABO.
- Globo-H <=> Globo-B. Globo-H + UDP-D-galactose <=> Globo-B + UDP (R13172, EC 2.4.1.37). Catalysed by histo-blood group ABO system transferase: 110148570, ABO.
- 5alpha-Pregnane-3,20-dione <=> 5alpha-Pregnan-17alpha-ol-3,20-dione. 5alpha-Pregnane-3,20-dione + [Reduced NADPH---hemoprotein reductase] + Oxygen <=> 5alpha-Pregnan-17alpha-ol-3,20-dione + [Oxidized NADPH---hemoprotein reductase] + H2O (R13212, EC 1.14.14.19). Catalysed by steroid 17alpha-monooxygenase / 17alpha-hydroxyprogesterone deacetylase: CYP17A1.
- (GlcN)1 (Man)3 (EtN)2 (P)2 (protein)1 (Ino-P)1 <=> (GalNAc)1 (GlcN)1 (Man)3 (EtN)2 (P)2 (protein)1 (Ino-P)1. UDP-N-acetyl-D-galactosamine + G13046 <=> UDP + G13350 (R13390). Catalysed by post-GPI attachment to proteins factor 4: PGAP4 (110127423).
- (GalNAc)1 (GlcN)1 (Man)3 (EtN)2 (P)2 (protein)1 (Ino-P)1 <=> (Gal)1 (GalNAc)1 (GlcN)1 (Man)3 (EtN)2 (P)2 (protein)1 (Ino-P)1. UDP-D-galactose + G13350 <=> UDP + G13351 (R13391, EC 2.4.1.62). Catalysed by ganglioside galactosyltransferase: B3GALT4.
- Polyprenol <=> ditrans,polycis-Polyprenal. Polyprenol + NAD+ <=> ditrans,polycis-Polyprenal + NADH + H+ (R13402, EC 1.1.1.441). Catalysed by polyprenol dehydrogenase [NAD(P)H]: DHRSX.
- 21-Deoxycortisol <=> 11beta-Hydroxyandrost-4-ene-3,17-dione. 21-Deoxycortisol + [Reduced NADPH---hemoprotein reductase] + Oxygen <=> 11beta-Hydroxyandrost-4-ene-3,17-dione + Acetate + [Oxidized NADPH---hemoprotein reductase] + H2O (R13460, EC 1.14.14.32). Catalysed by steroid 17alpha-monooxygenase / 17alpha-hydroxyprogesterone deacetylase: CYP17A1.
- Acyl-[acyl-carrier protein] + Malonyl-[acyl-carrier protein] <=> 3-Oxoacyl-[acyl-carrier protein] + CO2 + Acyl-carrier protein (R02768, EC 2.3.1.179). Catalysed by 3-oxoacyl-[acyl-carrier-protein] synthase II: OXSM.

Other genes on the map
- UQCRFS1 (110143366): ubiquinol-cytochrome c reductase iron-sulfur subunit [K00411; EC 7.1.1.8]
- CYTB (10322924): ubiquinol-cytochrome c reductase cytochrome b subunit [K00412]
- CYC1 (110131347): ubiquinol-cytochrome c reductase cytochrome c1 subunit [K00413]
- UQCRC1 (110152377): ubiquinol-cytochrome c reductase core subunit 1 [K00414]
- UQCRC2 (110140748): ubiquinol-cytochrome c reductase core subunit 2 [K00415]
- UQCRH (110127081): ubiquinol-cytochrome c reductase subunit 6 [K00416]
- 139035570: ubiquinol-cytochrome c reductase subunit 6 [K00416]
- UQCRB (110122194): cytochrome b-c1 complex subunit 7 [K00417]
- UQCRQ (110139607): ubiquinol-cytochrome c reductase subunit 8 [K00418]
- UQCR10 (110146337): ubiquinol-cytochrome c reductase subunit 9 [K00419]
- UQCR11 (110122556): ubiquinol-cytochrome c reductase subunit 10 [K00420]
- SCD (110122967): stearoyl-CoA desaturase (Delta-9 desaturase) [K00507; EC 1.14.19.1]
- SCD5 (110136871): stearoyl-CoA desaturase (Delta-9 desaturase) [K00507; EC 1.14.19.1]
- B3GAT1 (110141870): galactosylgalactosylxylosylprotein 3-beta-glucuronosyltransferase 1 [K00735; EC 2.4.1.135]
- ST6GAL2 (110132586): beta-galactoside alpha-2,6-sialyltransferase (sialyltransferase 2) [K00779; EC 2.4.3.1]
- ATP4A (110123675): H+/K+-exchanging ATPase subunit alpha [K01542; EC 7.2.2.19]
- ATP4B (110141673): H+/K+-exchanging ATPase subunit beta [K01543; EC 7.2.2.19]
- ATP12A (110151814): non-gastric H+/K+-exchanging ATPase [K01544; EC 7.2.2.19]
- GLCE (110129263): heparosan-N-sulfate-glucuronate 5-epimerase [K01793; EC 5.1.3.17]
- ATP8 (10322916): F-type H+-transporting ATPase subunit 8 [K02125]
- ATP6 (10322917): F-type H+-transporting ATPase subunit a [K02126]
- ATP5PB (110134277): F-type H+-transporting ATPase subunit b [K02127]
- ATP5MC1 (110125456): F-type H+-transporting ATPase subunit c [K02128]
- ATP5MC2 (110138242): F-type H+-transporting ATPase subunit c [K02128]
- 110138497: F-type H+-transporting ATPase subunit c [K02128]
- ATP5MC3 (110151686): F-type H+-transporting ATPase subunit c [K02128]
- ATP5MF (110145133): F-type H+-transporting ATPase subunit f [K02130]
- ATP5PF (110136440): F-type H+-transporting ATPase subunit 6 [K02131]
- ATP5F1A (110123210): F-type H+-transporting ATPase subunit alpha [K02132]
- ATP5F1B (110131458): F-type H+-transporting ATPase subunit beta [K02133; EC 7.1.2.2]
- ATP5F1D (110135336): F-type H+-transporting ATPase subunit delta [K02134]
- ATP5F1E (110145030): ATP synthase subunit epsilon, mitochondrial [K02135]
- 110150525: ATP synthase subunit epsilon, mitochondrial [K02135]
- 139033002: LOW QUALITY PROTEIN: ATP synthase subunit epsilon, mitochondrial-like [K02135]
- ATP5F1C (110129237): F-type H+-transporting ATPase subunit gamma [K02136]
- ATP5PO (110136771): F-type H+-transporting ATPase subunit O [K02137]
- ATP5PD (110132417): F-type H+-transporting ATPase subunit d [K02138]
- 110148898: ATP synthase subunit g, mitochondrial [K02140]
- ATP6V1H (110146071): V-type H+-transporting ATPase subunit H [K02144]
- ATP6V1A (110128740): V-type H+-transporting ATPase subunit A [K02145; EC 7.1.2.2]
- ATP6V0D1 (110131926): V-type H+-transporting ATPase subunit d [K02146]
- ATP6V0D2 (110152148): V-type H+-transporting ATPase subunit d [K02146]
- ATP6V1B1 (110124412): V-type H+-transporting ATPase subunit B [K02147]
- ATP6V1B2 (110136949): V-type H+-transporting ATPase subunit B [K02147]
- ATP6V1C2 (110130903): V-type H+-transporting ATPase subunit C [K02148]
- ATP6V1C1 (110141558): V-type H+-transporting ATPase subunit C [K02148]
- ATP6V1D (110144976): V-type H+-transporting ATPase subunit D [K02149]
- ATP6V1E2 (110126479): V-type H+-transporting ATPase subunit E [K02150]
- ATP6V1E1 (110139011): V-type H+-transporting ATPase subunit E [K02150]
- ATP6V1F (110125568): V-type H+-transporting ATPase subunit F [K02151]
- 110135587: V-type H+-transporting ATPase subunit G [K02152]
- ATP6V1G1 (110146060): V-type H+-transporting ATPase subunit G [K02152]
- ATP6V1G3 (110146452): V-type H+-transporting ATPase subunit G [K02152]
- ATP6V1G2 (110146728): V-type H+-transporting ATPase subunit G [K02152]
- 139033633: V-type H+-transporting ATPase subunit G [K02152]
- ATP6V0E2 (110147907): V-type H+-transporting ATPase subunit e [K02153]
- ATP6V0E1 (110148233): V-type H+-transporting ATPase subunit e [K02153]
- ATP6V0A4 (110127863): V-type H+-transporting ATPase subunit a [K02154]
- TCIRG1 (110129409): V-type H+-transporting ATPase subunit a [K02154]
- ATP6V0A1 (110133812): V-type H+-transporting ATPase subunit a [K02154]
- ATP6V0A2 (110142243): V-type H+-transporting ATPase subunit a [K02154]
- ATP6V0C (110139587): V-type H+-transporting ATPase 16kDa proteolipid subunit [K02155]
- COX1 (10322926): cytochrome c oxidase subunit 1 [K02256; EC 7.1.1.9]
- COX11 (110147203): cytochrome c oxidase assembly protein subunit 11 [K02258]
- COX17 (110142591): cytochrome c oxidase assembly protein subunit 17 [K02260]
- COX3 (10322918): cytochrome c oxidase subunit 3 [K02262]
- COX4I1 (110141095): cytochrome c oxidase subunit 4 [K02263]
- COX4I2 (110152291): cytochrome c oxidase subunit 4 [K02263]
- COX5A (110124880): cytochrome c oxidase subunit 5a [K02264]
- COX5B (110145627): cytochrome c oxidase subunit 5b [K02265]
- COX6A2 (110137406): cytochrome c oxidase subunit 6a [K02266]
- COX6A1 (110142417): cytochrome c oxidase subunit 6a [K02266]
- COX6B1 (110123669): cytochrome c oxidase subunit 6b [K02267]
- 110126509: cytochrome c oxidase subunit 6b [K02267]
- COX6B2 (110134889): cytochrome c oxidase subunit 6b [K02267]
- 139032142: cytochrome c oxidase subunit 6b [K02267]
- COX6C (110151303): cytochrome c oxidase subunit 6c [K02268]
- COX7A2L (110123424): cytochrome c oxidase subunit 7a [K02270]
- COX7A1 (110123645): cytochrome c oxidase subunit 7a [K02270]
- COX7A2 (110142117): cytochrome c oxidase subunit 7a [K02270]
- COX7B (110130144): cytochrome c oxidase subunit 7b [K02271]
- COX7B2 (110135220): cytochrome c oxidase subunit 7b [K02271]
- 110135908: cytochrome c oxidase subunit 7b [K02271]
- COX7C (110147845): cytochrome c oxidase subunit 7c [K02272]
- COX8C (110126372): cytochrome c oxidase subunit 8 [K02273]
- 110126449: cytochrome c oxidase subunit 8 [K02273]
- COX8A (110133613): cytochrome c oxidase subunit 8 [K02273]
- FUOM (110128954): L-fucose mutarotase [K02431; EC 5.1.3.29]
- NDST1 (110132038): heparan sulfate N-deacetylase/N-sulfotransferase NDST1 [K02576; EC 3.5.1.-, 2.8.2.8]
- NDST2 (110151174): heparan sulfate N-deacetylase/N-sulfotransferase NDST2 [K02577; EC 3.5.1.-, 2.8.2.8]
- 110128809: heparan sulfate N-deacetylase/N-sulfotransferase NDST3 [K02578; EC 3.5.1.-, 2.8.2.8]
- 110134605: heparan sulfate N-deacetylase/N-sulfotransferase NDST4 [K02579; EC 3.5.1.-, 2.8.2.8]
- SLC33A1 (110139446): MFS transporter, PAT family, solute carrier family 33 (acetyl-CoA transportor), member 1 [K03372; EC 2.3.1.-]
- ATP6V0B (110151367): V-type H+-transporting ATPase 21kDa proteolipid subunit [K03661]
- ATP6AP1 (110137465): V-type H+-transporting ATPase S1 subunit [K03662]
- ST3GAL6 (110122365): N-acetyllactosaminide alpha-2,3-sialyltransferase (sialyltransferase 10) [K03792; EC 2.4.3.6]
- NDUFS4 (110144187): NADH dehydrogenase (ubiquinone) Fe-S protein 4 [K03937]
- NDUFS5 (110139273): NADH dehydrogenase (ubiquinone) Fe-S protein 5 [K03938]
- NDUFS6 (110133098): NADH dehydrogenase (ubiquinone) Fe-S protein 6 [K03939]
- NDUFV3 (110136804): NADH dehydrogenase (ubiquinone) flavoprotein 3 [K03944]
- NDUFA1 (110133865): NADH dehydrogenase (ubiquinone) 1 alpha subcomplex subunit 1 [K03945]
- NDUFA2 (110129329): NADH dehydrogenase (ubiquinone) 1 alpha subcomplex subunit 2 [K03946]
- NDUFA3 (110138491): NADH dehydrogenase (ubiquinone) 1 alpha subcomplex subunit 3 [K03947]
- COXFA4 (110122579): NADH dehydrogenase (ubiquinone) 1 alpha subcomplex subunit 4 [K03948]
- COXFA4L2 (110127948): NADH dehydrogenase (ubiquinone) 1 alpha subcomplex subunit 4 [K03948]
- 139032349: NADH dehydrogenase (ubiquinone) 1 alpha subcomplex subunit 4 [K03948]
- NDUFA5 (110147775): NADH dehydrogenase (ubiquinone) 1 alpha subcomplex subunit 5 [K03949]
- 110149428: NADH dehydrogenase (ubiquinone) 1 alpha subcomplex subunit 5 [K03949]
- NDUFA6 (110126933): NADH dehydrogenase (ubiquinone) 1 alpha subcomplex subunit 6 [K03950]
- NDUFA7 (110140303): NADH dehydrogenase (ubiquinone) 1 alpha subcomplex subunit 7 [K03951]
- NDUFA8 (110146669): NADH dehydrogenase (ubiquinone) 1 alpha subcomplex subunit 8 [K03952]
- NDUFA9 (110122334): NADH dehydrogenase (ubiquinone) 1 alpha subcomplex subunit 9 [K03953]
- NDUFA10 (110141396): NADH dehydrogenase (ubiquinone) 1 alpha subcomplex subunit 10 [K03954]
- NDUFAB1 (110125187): NADH dehydrogenase (ubiquinone) 1 alpha/beta subcomplex 1, acyl-carrier protein [K03955]
- NDUFA11 (110131235): NADH dehydrogenase (ubiquinone) 1 alpha subcomplex subunit 11 [K03956]
- NDUFB1 (110126347): NADH dehydrogenase (ubiquinone) 1 beta subcomplex subunit 1 [K03957]
- NDUFB2 (110140780): NADH dehydrogenase (ubiquinone) 1 beta subcomplex subunit 2 [K03958]
- 110132801: NADH dehydrogenase (ubiquinone) 1 beta subcomplex subunit 3 [K03959]
- NDUFB4 (110149092): NADH dehydrogenase (ubiquinone) 1 beta subcomplex subunit 4 [K03960]
- NDUFB5 (110128418): NADH dehydrogenase (ubiquinone) 1 beta subcomplex subunit 5 [K03961]
- NDUFB6 (110128279): NADH dehydrogenase (ubiquinone) 1 beta subcomplex subunit 6 [K03962]
- 110130779: NADH dehydrogenase (ubiquinone) 1 beta subcomplex subunit 7 [K03963]
- NDUFB7 (110152839): NADH dehydrogenase (ubiquinone) 1 beta subcomplex subunit 7 [K03963]
- NDUFB8 (110122956): NADH dehydrogenase (ubiquinone) 1 beta subcomplex subunit 8 [K03964]
- 139037993: NADH dehydrogenase (ubiquinone) 1 beta subcomplex subunit 8 [K03964]
- NDUFB9 (110141198): NADH dehydrogenase (ubiquinone) 1 beta subcomplex subunit 9 [K03965]
- NDUFB10 (110132900): NADH dehydrogenase (ubiquinone) 1 beta subcomplex subunit 10 [K03966]
- NDUFC1 (110143393): NADH dehydrogenase (ubiquinone) 1 subunit C1 [K03967]
- NDUFC2 (110151726): NADH dehydrogenase (ubiquinone) 1 subunit C2 [K03968]
- GPAA1 (110131339): GPI-anchor transamidase subunit GAA1 [K05289]
- PIGK (110128181): GPI-anchor transamidase subunit K [K05290]
- PIGS (110131821): GPI-anchor transamidase subunit S [K05291]
- PIGT (110149139): GPI-anchor transamidase subunit T [K05292]
- PIGU (110134566): GPI-anchor transamidase subunit U [K05293]
- 110125735: cytochrome c, somatic [K08738]
- CYCS (110127588): cytochrome c [K08738]
- 139039020: cytochrome c [K08738]
- B4GALNT3 (110130289): beta-1,4-N-acetylgalactosaminyltransferase 3 [K09656; EC 2.4.1.244]
- B4GALNT4 (110149584): beta-1,4-N-acetylgalactosaminyltransferase 4 [K09657; EC 2.4.1.244]
- CHST8 (110140654): carbohydrate 4-sulfotransferase 8 [K09672; EC 2.8.2.-]
- CHST9 (110123139): carbohydrate 4-sulfotransferase 9 [K09673; EC 2.8.2.-]
- CHST10 (110151228): carbohydrate 3-sulfotransferase 10 [K09674; EC 2.8.2.-]
- B3GAT2 (110139332): galactosylgalactosylxylosylprotein 3-beta-glucuronosyltransferase 2 [K10157; EC 2.4.1.135]
- FADS1 (110153006): acyl-CoA (8-3)-desaturase (Delta-5 desaturase) [K10224; EC 1.14.19.44]
- NDUFB11 (110139060): NADH dehydrogenase (ubiquinone) 1 beta subcomplex subunit 11 [K11351]
- NDUFA12 (110127604): NADH dehydrogenase (ubiquinone) 1 alpha subcomplex subunit 12 [K11352]
- NDUFA13 (110131693): NADH dehydrogenase (ubiquinone) 1 alpha subcomplex subunit 13 [K11353]
- PDHX (110149687): dihydrolipoamide dehydrogenase-binding protein of pyruvate dehydrogenase complex [K13997]
- PFKFB1 (110150225): 6-phosphofructo-2-kinase / fructose-2,6-biphosphatase 1 [K19028; EC 2.7.1.105, 3.1.3.46]
- PFKFB2 (110151164): 6-phosphofructo-2-kinase / fructose-2,6-biphosphatase 2 [K19029; EC 2.7.1.105, 3.1.3.46]
- PFKFB4 (110152252): 6-phosphofructo-2-kinase / fructose-2,6-biphosphatase 4 [K19030; EC 2.7.1.105, 3.1.3.46]

Name of this pathway: Metabolic pathways - Odocoileus virginianus (white-tailed deer)
KEGG pathway ovr01100

Modules complete in this genome
- Steroid hormone biosynthesis, cholesterol => pregnenolone => progesterone (M00107)
- C19/C18-Steroid hormone biosynthesis, pregnenolone => androstenedione => estrone (M00110)
- Serine biosynthesis, glycerate-3P => serine (M00020)
- GABA (gamma-Aminobutyrate) shunt (M00027)
- Thyroid hormone biosynthesis, tyrosine => triiodothyronine/thyroxine (M00043)
- C10-C20 isoprenoid biosynthesis, non-plant eukaryotes (M00367)
- Urea cycle (M00029)
- Methionine degradation (M00035)
- Ubiquinone biosynthesis, eukaryotes, 4-hydroxybenzoate + polyprenyl-PP => ubiquinone (M00128)
- Ascorbate biosynthesis, animals, glucose-1P => ascorbate (M00129)
- Pyrimidine degradation, uracil => beta-alanine, thymine => 3-aminoisobutanoate (M00046)
- De novo purine biosynthesis, PRPP + glutamine => IMP (M00048)
- Adenine ribonucleotide biosynthesis, IMP => ADP,ATP (M00049)
- Guanine ribonucleotide biosynthesis, IMP => GDP,GTP (M00050)
- Pyrimidine ribonucleotide biosynthesis, UMP => UDP/UTP,CDP/CTP (M00052)
- Inositol phosphate metabolism, PI=> PIP2 => Ins(1,4,5)P3 => Ins(1,3,4,5)P4 (M00130)
- Inositol phosphate metabolism, Ins(1,3,4,5)P4 => Ins(1,3,4)P3 => myo-inositol (M00131)
- Inositol phosphate metabolism, Ins(1,3,4)P3 => phytate (M00132)
- Polyamine biosynthesis, arginine => ornithine => putrescine (M00134)
- Lysine degradation, lysine => saccharopine => acetoacetyl-CoA (M00032)
- Deoxyribonucleotide biosynthesis, ADP/GDP/CDP/UDP => dATP/dGTP/dCTP/dUTP (M00053)
- Methionine salvage pathway (M00034)
- Leucine degradation, leucine => acetoacetate + acetyl-CoA (M00036)
- beta-Oxidation, acyl-CoA synthesis (M00086)
- GABA biosynthesis, eukaryotes, putrescine => GABA (M00135)
- Lactosylceramide biosynthesis (M00066)
- C1-unit interconversion, eukaryotes (M00141)
- O-glycan biosynthesis, mucin type core (M00056)
- Glycosaminoglycan biosynthesis, linkage tetrasaccharide (M00057)
- Glycosaminoglycan biosynthesis, chondroitin sulfate backbone (M00058)
- Glycosaminoglycan biosynthesis, heparan sulfate backbone (M00059)
- Cysteine biosynthesis, homocysteine + serine => cysteine (M00338)
- Melatonin biosynthesis, animals, tryptophan => serotonin => melatonin (M00037)
- Tryptophan metabolism, tryptophan => kynurenine => 2-aminomuconate (M00038)
- Catecholamine biosynthesis, tyrosine => dopamine => noradrenaline => adrenaline (M00042)
- Histidine degradation, histidine => N-formiminoglutamate => glutamate (M00045)
- Creatine pathway (M00047)
- NADH dehydrogenase (ubiquinone) Fe-S protein/flavoprotein complex, mitochondria (M00143)
- NADH dehydrogenase (ubiquinone) 1 alpha subcomplex (M00146)
- NADH dehydrogenase (ubiquinone) 1 beta subcomplex (M00147)
- Succinate dehydrogenase (ubiquinone) (M00148)
- Citrate cycle, first carbon oxidation, oxaloacetate => 2-oxoglutarate (M00010)
- Citrate cycle, second carbon oxidation, 2-oxoglutarate => oxaloacetate (M00011)
- Glycolysis, core module involving three-carbon compounds (M00002)
- Gluconeogenesis, oxaloacetate => fructose-6P (M00003)
- Pentose phosphate pathway (Pentose phosphate cycle) (M00004)
- PRPP biosynthesis, ribose-5P => PRPP (M00005)
- Pentose phosphate pathway, oxidative phase, glucose-6P => ribulose-5P (M00006)
- Glycolysis (Embden-Meyerhof pathway), glucose => pyruvate (M00001)
- Fatty acid elongation in endoplasmic reticulum (M00415)
- Pentose phosphate pathway, non-oxidative phase, fructose-6P => ribose-5P (M00007)
- Citrate cycle (TCA cycle, Krebs cycle) (M00009)
- Cholecalciferol biosynthesis (M00103)
- Conjugated bile acid biosynthesis, cholate => taurocholate/glycocholate (M00106)
- Glucuronate pathway (uronate pathway) (M00014)
- Proline biosynthesis, glutamate => proline (M00015)
- Coenzyme A biosynthesis, pantothenate => CoA (M00120)
- C5 isoprenoid biosynthesis, mevalonate pathway (M00095)
- Acylglycerol degradation (M00098)
- Sphingosine biosynthesis (M00099)
- Sphingosine degradation (M00100)
- Cholesterol biosynthesis, FPP => cholesterol (M00101)
- Propanoyl-CoA metabolism, propanoyl-CoA => succinyl-CoA (M00741)
- Cytochrome bc1 complex respiratory unit (M00151)
- Cytochrome bc1 complex (M00152)
- UDP-Glc biosynthesis, Glc => UDP-Glc (M00549)
- Betaine biosynthesis, choline => betaine (M00555)
- Glycine cleavage system (M00621)
- Galactose degradation, Leloir pathway, galactose => alpha-D-glucose-1P (M00632)
- UDP-Gal biosynthesis, Gal => UDP-Gal (M00554)
- Sulfoglycolipids biosynthesis, ceramide/1-alkyl-2-acylglycerol => sulfatide/seminolipid (M00067)
- Glycosphingolipid biosynthesis, globo-series, LacCer => Gb4Cer (M00068)
- Glycosphingolipid biosynthesis, ganglio series, LacCer => GT3 (M00069)
- Glycosphingolipid biosynthesis, lacto-series, LacCer => Lc4Cer (M00070)
- Glycosphingolipid biosynthesis, neolacto-series, LacCer => nLc4Cer (M00071)
- N-glycosylation by oligosaccharyltransferase (M00072)
- N-glycan precursor trimming (M00073)
- N-glycan biosynthesis, complex type (M00075)
- V-type ATPase, eukaryotes (M00160)
- Heparan sulfate degradation (M00078)
- Keratan sulfate degradation (M00079)
- Fatty acid biosynthesis, initiation (M00082)
- Fatty acid biosynthesis, elongation (M00083)
- Pyruvate oxidation, pyruvate => acetyl-CoA (M00307)
- Fatty acid elongation in mitochondria (M00085)
- beta-Oxidation (M00087)
- Triacylglycerol biosynthesis (M00089)
- Phosphatidylcholine (PC) biosynthesis, choline => PC (M00090)
- Phosphatidylcholine (PC) biosynthesis, PE => PC (M00091)
- Phosphatidylethanolamine (PE) biosynthesis, ethanolamine => PE (M00092)
- Ceramide biosynthesis (M00094)
- beta-Oxidation, peroxisome, VLCFA (M00861)
- Fatty acid biosynthesis in mitochondria, animals (M00873)
- Heme biosynthesis, animals and fungi, glycine => heme (M00868)
- Tetrahydrobiopterin biosynthesis, GTP => BH4 (M00842)
- Arginine biosynthesis, ornithine => arginine (M00844)
- Glycogen degradation, glycogen => glucose-6P (M00855)
- Glycogen biosynthesis, glucose-1P => glycogen/starch (M00854)
- Lipoic acid biosynthesis, eukaryotes, octanoyl-ACP => dihydrolipoyl-H (M00882)
- Lipoic acid biosynthesis, animals and bacteria, octanoyl-ACP => dihydrolipoyl-H => dihydrolipoyl-E2 (M00883)
- Molybdenum cofactor biosynthesis, GTP => molybdenum cofactor (M00880)
- UDP-GlcNAc biosynthesis, eukaryotes, Fru-6P => UDP-GlcNAc (M00892)
- O-glycan biosynthesis, mannose type (core M3) (M00872)
- beta-Oxidation, peroxisome, tri/dihydroxycholestanoyl-CoA => choloyl/chenodeoxycholoyl-CoA (M00862)
- Pyrimidine deoxyribonucleotide biosynthesis, UDP => dTTP (M00938)
- Proline degradation, proline => glutamate (M00970)
- Proline metabolism (M00972)
- Guanine ribonucleotide degradation, GMP => Urate (M00959)
- CMP-Neu5Ac/Neu5Gc biosynthesis, animals, UDP-GlcNAc => CMP-Neu5Ac => CMP-Neu5Gc (M00955)
- Betaine metabolism, animals, betaine => glycine (M00974)
- Adenine ribonucleotide degradation, AMP => Urate (M00958)
- NAD biosynthesis, tryptophan => quinolinate => NAD (M00912)
- GDP-L-Fuc biosynthesis, GDP-Man => GDP-L-Fuc (M01016)
- C19-Steroid hormone biosynthesis (androgen backdoor pathway), pregnenolone => androsterone => dihydrotestosterone (M00977)
- GPI-anchor remodeling (M00983)
- UDP-GlcNAc biosynthesis, GlcNAc => UDP-GlcNAc (M01003)
- GDP-Man biosynthesis, Man => GDP-Man (M01015)
- GDP-Man biosynthesis, Fru-6P => GDP-Man (M01000)
- C19-Steroid hormone biosynthesis, pregnenolone => testosterone => dihydrotestosterone (M00976)
